Exchange and demand reactions in Bacillus subtilis subsp. subtilis str. 168
Subsystem of pxh2_transposed_filled_constrained (YahyaFarooqi/AntiGEM), a genome-scale metabolic model of Bacillus subtilis subsp. subtilis str. 168. It holds 20 reactions.

Boundary reactions, extracellular space, leaves the system: Acetate; Formate; CO2; Succinate; Glycolate; H2O.
Boundary reactions, extracellular space, enters the system: Iron (Fe3+); D-Glucose; L-Glutamate; Calcium; Citrate; Sulfate; L-Tryptophan; Potassium; Magnesium; O2; Phosphate.
Boundary reactions, extracellular space, closed by default: Allantoin.
Boundary reactions, extracellular space, both ways: H+; Ammonium.